One subsystem of AGORA2 Streptococcus agalactiae LMG 15092, a genome-scale metabolic model of Streptococcus agalactiae LMG 15092, version 2.01: 174 reactions and 3 genes.

1. 1-hydroxy S-ibuprofen beta-glucuronidase
   1-hydroxy S-ibuprofen-glucuronide + H2O -> 1-hydroxy S-ibuprofen + D-glucuronate + H+  (cytosol)
   Genes: 1154821.3.1054_56.peg

2. 1-OH-midazolam-glucuronide beta-glucuronidase
   1-OH-midazolam-glucuronide + H2O -> 1-OH-midazolam + D-glucuronate  (cytosol)
   Genes: 1154821.3.1054_56.peg

3. 2-hydroxy-atorvastatin-acyl-glucuronide beta-glucuronidase
   2-hydroxy-atorvastatin-acyl-glucuronide + H2O -> 2-hydroxy-atorvastatin-acid / ortho-hydroxy-atorvastatin acid + D-glucuronate + H+  (cytosol)
   Genes: 1154821.3.1054_56.peg

4. 2-hydroxy-atorvastatin-lactone-glucuronide beta-glucuronidase
   2-hydroxy-atorvastatin-lactone-glucuronide + H2O -> 2-hydroxy-atorvastatin-lactone / ortho-hydroxy-atorvastatin lactone + D-glucuronate  (cytosol)
   Genes: 1154821.3.1054_56.peg

5. 2-hydroxy-S-ibuprofen beta-glucuronidase
   2-hydroxy S-ibuprofen-glucuronide + H2O -> 2-hydroxy-S-ibuprofen + D-glucuronate + H+  (cytosol)
   Genes: 1154821.3.1054_56.peg

6. 2-Hydroxy Carbamazepine Glucuronide beta-glucuronidase
   2-Hydroxy Carbamazepine Glucuronide + H2O -> 2-Hydroxycarbamazepine + D-glucuronate  (cytosol)
   Genes: 1154821.3.1054_56.peg

7. 2-Hydroxymetronidazole Glucuronide beta-glucuronidase
   2-Hydroxymetronidazole Glucuronide + H2O -> 2-Hydroxymetronidazole + D-glucuronate  (cytosol)
   Genes: 1154821.3.1054_56.peg

8. 3-hydroxy S-ibuprofen beta-glucuronidase
   3-hydroxy S-ibuprofen-glucuronide + H2O -> 3-hydroxy S-ibuprofen + D-glucuronate + H+  (cytosol)
   Genes: 1154821.3.1054_56.peg

9. 3-Hydroxy Carbamazepine Glucuronide beta-glucuronidase
   3-Hydroxy Carbamazepine Glucuronide + H2O -> 3-Hydroxycarbamazepine + D-glucuronate  (cytosol)
   Genes: 1154821.3.1054_56.peg

10. 3-Hydroxydesloratadine Glucuronide beta-glucuronidase
   3-Hydroxydesloratadine Glucuronide + H2O -> 3-Hydroxydesloratadine + D-glucuronate  (cytosol)
   Genes: 1154821.3.1054_56.peg

11. 3-Hydroxy N-Desethylamiodarone Glucuronide (3-Hydroxy_MDEA_Glc) (M15) beta-glucuronidase
   3-Hydroxy N-Desethylamiodarone Glucuronide (3-Hydroxy_MDEA_Glc) (M15) + H2O -> 3-Hydroxy N-Desethylamiodarone (3-Hydroxy_MDEA) (M8) + D-glucuronate  (cytosol)
   Genes: 1154821.3.1054_56.peg

12. 3-Hydroxymorphinan O-Glucuronide beta-glucuronidase
   3-Hydroxymorphinan O-Glucuronide + H2O -> 3-Hydroxymorphinan + D-glucuronate  (cytosol)
   Genes: 1154821.3.1054_56.peg

13. 4-Dehydroxytempol 1-O-Glucuronide beta-glucuronidase
   4-Dehydroxytempol 1-O-Glucuronide + H2O -> 4-Dehydroxytempol + D-glucuronate + H+  (cytosol)
   Genes: 1154821.3.1054_56.peg

14. 4-OH-midazolam-glucuronide beta-glucuronidase
   4-OH-midazolam-glucuronide + H2O -> 4-OH-midazolam + D-glucuronate  (cytosol)
   Genes: 1154821.3.1054_56.peg

15. 4-Hydroxydiclofenac Glucuronide beta-glucuronidase
   4-Hydroxydiclofenac Glucuronide + H2O -> 4-Hydroxydiclofenac + D-glucuronate + H+  (cytosol)
   Genes: 1154821.3.1054_56.peg

16. 4-Hydroxybenzyl Ketoprofen Glucuronide beta-glucuronidase
   4-Hydroxybenzyl Ketoprofen Glucuronide + H2O -> 4-Hydroxybenzyl Ketoprofen + D-glucuronate + H+  (cytosol)
   Genes: 1154821.3.1054_56.peg

17. 4-Hydroxy Levamisole Glucuronide beta-glucuronidase
   4-Hydroxy Levamisole Glucuronide + H2O -> 4-Hydroxy Levamisole (M1) + D-glucuronate  (cytosol)
   Genes: 1154821.3.1054_56.peg

18. 4-Hydroxymethamphetamine Glucuronide beta-glucuronidase
   4-Hydroxymethamphetamine Glucuronide + H2O -> 4-Hydroxymethamphetamine + D-glucuronate + H+  (cytosol)
   Genes: 1154821.3.1054_56.peg

19. 4-Hydroxypropranolol Glucuronide beta-glucuronidase
   4-Hydroxypropranolol Glucuronide + H2O -> 4-Hydroxypropanolol + D-glucuronate  (cytosol)
   Genes: 1154821.3.1054_56.peg

20. 4-Hydroxy Triazolam Glucuronide beta-glucuronidase
   4-Hydroxy Triazolam Glucuronide + H2O -> 4-Hydroxytriazolam + D-glucuronate  (cytosol)
   Genes: 1154821.3.1054_56.peg

21. 4-Hydroxyvoriconazole Glucuronide beta-glucuronidase
   4-Hydroxyvoriconazole Glucuronide + H2O -> 4-Hydroxyvoriconazole + D-glucuronate + H+  (cytosol)
   Genes: 1154821.3.1054_56.peg

22. 5-hydroxy-fluvastatin-glucuronide beta-glucuronidase
   5-hydroxy-fluvastatin-glucuronide + H2O -> 5-hydroxy-fluvastatin + D-glucuronate  (cytosol)
   Genes: 1154821.3.1054_56.peg

23. 5-Hydroxy-Sulfapyridine-O-Glucuronide beta-glucuronidase
   5-Hydroxy-Sulfapyridine-O-Glucuronide + H2O -> 5-Hydroxy-Sulfapyridine + D-glucuronate + H+  (cytosol)
   Genes: 1154821.3.1054_56.peg

24. 6-beta-OH-gliclazide-glucuronide beta-glucuronidase
   6-beta-OH-gliclazide-glucuronide + H2O -> 6-beta-OH-gliclazide + D-glucuronate  (cytosol)
   Genes: 1154821.3.1054_56.peg

25. 6-hydroxy-fluvastatin-glucuronide beta-glucuronidase
   6-hydroxy-fluvastatin-glucuronide + H2O -> 6-hydroxy-fluvastatin + D-glucuronate  (cytosol)
   Genes: 1154821.3.1054_56.peg

26. 7-beta-OH-gliclazide beta-glucuronidase
   7-beta-OH-gliclazide-glucuronide + H2O -> 7-beta-OH-gliclazide + D-glucuronate  (cytosol)
   Genes: 1154821.3.1054_56.peg

27. 7-hydroxy-Efavirenz Glucuronide beta-glucuronidase
   7-hydroxy-Efavirenz Glucuronide + H2O -> 7-hydroxy-Efavirenz + D-glucuronate + H+  (cytosol)
   Genes: 1154821.3.1054_56.peg

28. 8 14-Dihydroxyefavirenz Glucuronide beta-glucuronidase
   8,14-Dihydroxyefavirenz Glucuronide + H2O -> 8,14-Dihydroxyefavirenz + D-glucuronate + H+  (cytosol)
   Genes: 1154821.3.1054_56.peg

29. 8-hydroxy-Efavirenz Glucuronide beta-glucuronidase
   8-hydroxy-Efavirenz Glucuronide + H2O -> 8-hydroxy-Efavirenz + D-glucuronate + H+  (cytosol)
   Genes: 1154821.3.1054_56.peg

30. Acetaminophen glucuronide beta-glucuronidase
   Acetaminophen glucuronide + H2O -> acetaminophen/ paracetamol + D-glucuronate  (cytosol)
   Genes: 1154821.3.1054_56.peg

31. Acetaminophen Glucuronide beta-glucuronidase
   Acetaminophen Glucuronide + H2O -> acetaminophen/ paracetamol + D-glucuronate  (cytosol)
   Genes: 1154821.3.1054_56.peg

32. Acetyl 4-Aminobenzoylglycine Glucuronide beta-glucuronidase
   Acetyl 4-Aminobenzoylglycine Glucuronide + H2O -> Acetyl 4-Aminobenzoylglycine + D-glucuronate  (cytosol)
   Genes: 1154821.3.1054_56.peg

33. 4-Hydroxyalprazolam Glucuronide beta-glucuronidase
   4-Hydroxyalprazolam Glucuronide + H2O -> 4-Hydroxyalprazolam + D-glucuronate  (cytosol)
   Genes: 1154821.3.1054_56.peg

34. Alpha-Hydroxyalprazolam Glucuronide beta-glucuronidase
   Alpha-Hydroxyalprazolam Glucuronide + H2O -> Alpha-Hydroxyalprazolam + D-glucuronate  (cytosol)
   Genes: 1154821.3.1054_56.peg

35. Desmethylalfentanil Glucuronide (AM14 Glucuronide) beta-glucuronidase
   Desmethylalfentanil Glucuronide (AM14 Glucuronide) + H2O -> Desmethylalfentanil (AM14) + D-glucuronate + H+  (cytosol)
   Genes: 1154821.3.1054_56.peg

36. AM1c-glucuronide (cyclosporine) beta-glucuronidase
   AM1c-glucuronide (cyclosporine) + H2O -> AM1c (cyclosporine) + D-glucuronate  (cytosol)
   Genes: 1154821.3.1054_56.peg

37. N-(4-Hydroxyphenyl)Propanamide Glucuronide (AM5 Glucuronide) beta-glucuronidase
   N-(4-Hydroxyphenyl)Propanamide Glucuronide (AM5 Glucuronide) + H2O -> N-(4-Hydroxyphenyl)Propanamide (AM5) + D-glucuronate + H+  (cytosol)
   Genes: 1154821.3.1054_56.peg

38. Desmethylnoralfentanil Glucuronide (AM6 Glucuronide) beta-glucuronidase
   Desmethylnoralfentanil Glucuronide (AM6 Glucuronide) + H2O -> Desmethylnoralfentanil (AM6) + D-glucuronate + H+  (cytosol)
   Genes: 1154821.3.1054_56.peg

39. Carboxylamiodarone Glucuronide (M19) beta-glucuronidase
   Carboxylamiodarone Glucuronide (M19) + H2O -> Carboxylamiodarone (M12) + D-glucuronate + H+  (cytosol)
   Genes: 1154821.3.1054_56.peg

40. Amiodarone Glucuronide (M16) beta-glucuronidase
   Amiodarone Glucuronide (M16) + H2O -> Amiodarone + D-glucuronate + H+  (cytosol)
   Genes: 1154821.3.1054_56.peg

41. Amantadine M6 Glucuronide beta-glucuronidase
   Amantadine M6 Glucuronide + H2O -> Oxidation Product Of M3 M6 + D-glucuronate  (cytosol)
   Genes: 1154821.3.1054_56.peg

42. 4-Aminobenzoylglycine Glucuronide beta-glucuronidase
   4-Aminobenzoylglycine Glucuronide + H2O -> 4-Aminobenzoylglycine + D-glucuronate  (cytosol)
   Genes: 1154821.3.1054_56.peg

43. atorvastatin-acyl-glucuronide / G2 beta-glucuronidase
   atorvastatin-acyl-glucuronide / G2 -> atorvastatin-lactone + D-glucuronate  (cytosol)
   Genes: 1154821.3.1054_56.peg

44. atorvastatin-ether-glucuronide -G1 beta-glucuronidase
   atorvastatin-ether-glucuronide -G1 + 2 H2O -> atorvastatin-acid + 2 D-glucuronate  (cytosol)
   Genes: 1154821.3.1054_56.peg

45. atorvastatin-lactone-ether-glucuronide / G3 beta-glucuronidase
   atorvastatin-lactone-ether-glucuronide / G3 + H2O -> atorvastatin-lactone + D-glucuronate  (cytosol)
   Genes: 1154821.3.1054_56.peg

46. Bis-(P-Hydroxy-Phenyl)-Pyridyl-2-Methane Glucuronide beta-glucuronidase
   Bis-(P-Hydroxy-Phenyl)-Pyridyl-2-Methane Glucuronide + H2O -> (Bis-(P-Hydroxyphenyl)-Pyridyl-2-Methane + D-glucuronate + H+  (cytosol)
   Genes: 1154821.3.1054_56.peg

47. BILR M10 beta-glucuronidase
   BILR M10 + H2O -> BILR 355 + D-glucuronate + H+  (cytosol)
   Genes: 1154821.3.1054_56.peg

48. BILR M12 beta-glucuronidase
   BILR M12 + H2O -> BILR M7 + D-glucuronate + H+  (cytosol)
   Genes: 1154821.3.1054_56.peg

49. BILR M15 beta-glucuronidase
   BILR M15 + H2O -> BILR M14 + D-glucuronate + H+  (cytosol)
   Genes: 1154821.3.1054_56.peg

50. BILR M16 beta-glucuronidase
   BILR M16 + H2O -> BILR 355 + D-glucuronate + H+  (cytosol)
   Genes: 1154821.3.1054_56.peg

51. Bosentan Glucuronide beta-glucuronidase
   Bosentan Glucuronide + H2O -> Bosentan + D-glucuronate + H+  (cytosol)
   Genes: 1154821.3.1054_56.peg

52. Benzoic Acid Glucuronide beta-glucuronidase
   Benzoic Acid Glucuronide + H2O -> benzoate + D-glucuronate + H+  (cytosol)
   Genes: 1154821.3.1054_56.peg

53. S-carboxy ibuprofen beta-glucuronidase
   S-carboxy ibuprofen glucuronide + H2O -> S-carboxy ibuprofen + D-glucuronate + H+  (cytosol)
   Genes: 1154821.3.1054_56.peg

54. Carbamazepine Glucuronide beta-glucuronidase
   Carbamazepine Glucuronide + H2O -> Carbamazepine + D-glucuronate  (cytosol)
   Genes: 1154821.3.1054_56.peg

55. CD6168 Glucuronide beta-glucuronidase
   CD6168 Glucuronide + H2O -> CD6168 + D-glucuronate + 2 H+  (cytosol)
   Genes: 1154821.3.1054_56.peg

56. Chloramphenicol 3-Glucuronide beta-glucuronidase
   Chloramphenicol 3-Glucuronide + H2O -> Chloramphenicol + D-glucuronate  (cytosol)
   Genes: 1154821.3.1054_56.peg

57. Chloramphenicol Microbiota nitroreduction
   Chloramphenicol + H+ + NADPH <-> H2O + NADP+ + Nitrosochloramphenicol  (cytosol)
   Genes: 1154821.3.461.peg

58. Carboxycelecoxib Glucuronide beta-glucuronidase
   Carboxycelecoxib Glucuronide + H2O -> Carboxycelecoxib + D-glucuronate + H+  (cytosol)
   Genes: 1154821.3.1054_56.peg

59. Celecoxib Glucuronide beta-glucuronidase
   Celecoxib Glucuronide + H2O -> Celecoxib + D-glucuronate  (cytosol)
   Genes: 1154821.3.1054_56.peg

60. Clopidogrel Acyl-Beta-D-Glucuronide beta-glucuronidase
   Clopidogrel Acyl-Beta-D-Glucuronide + H2O -> Clopidogrel Carboxylic Acid + D-glucuronate  (cytosol)
   Genes: 1154821.3.1054_56.peg

61. cerivastatin-M1-glucuronide beta-glucuronidase
   cerivastatin-M1-glucuronide + H2O -> cerivastatin-M1 + D-glucuronate  (cytosol)
   Genes: 1154821.3.1054_56.peg

62. cerivastatin-M23-glucuronide beta-glucuronidase
   cerivastatin-M23-glucuronide + H2O -> cerivastatin-M23 + D-glucuronate  (cytosol)
   Genes: 1154821.3.1054_56.peg

63. Clonazepam Microbiota nitroreduction
   Clonazepam + 3 H+ + 3 NADPH <-> 7-Aminoclonazepam + 2 H2O + 3 NADP+  (cytosol)
   Genes: 1154821.3.461.peg

64. Deaminated Amiodarone Glucuronide (M14) beta-glucuronidase
   Deaminated Amiodarone Glucuronide (M14) + H2O -> Deaminated Amiodarone (M5) + D-glucuronate  (cytosol)
   Genes: 1154821.3.1054_56.peg

65. Diclofenac Acyl Glucuronide beta-glucuronidase
   Diclofenac Acyl Glucuronide + H2O -> Diclofenac + D-glucuronate + H+  (cytosol)
   Genes: 1154821.3.1054_56.peg

66. Di-N-Desethylamiodarone Glucuronide Conjugate (DDEA_Glc) beta-glucuronidase
   Di-N-Desethylamiodarone Glucuronide Conjugate (DDEA_Glc) + H2O -> Di-N-Desethylamiodarone (DDEA) + D-glucuronate  (cytosol)
   Genes: 1154821.3.1054_56.peg

67. Desmethylastemozole Glucuronide beta-glucuronidase
   Desmethylastemozole Glucuronide + H2O -> Desmethylastemizole + D-glucuronate  (cytosol)
   Genes: 1154821.3.1054_56.peg

68. Cytidine Deaminase (Gemcitabine)
   Gemcitabine + H2O + H+ -> 2,2-Difluorodeoxyuridine + Ammonium  (cytosol)
   Genes: 1154821.3.378.peg

69. Digoxin 16-Glucuronide beta-glucuronidase
   Digoxin 16-Glucuronide + H2O -> Digoxin + D-glucuronate + H+  (cytosol)
   Genes: 1154821.3.1054_56.peg

70. Deleobuvir Glucuronide beta-glucuronidase
   Deleobuvir Glucuronide + H2O -> Deleobuvir + D-glucuronate + 2 H+  (cytosol)
   Genes: 1154821.3.1054_56.peg

71. Donepezil Metabolite M11 beta-glucuronidase
   Donepezil Metabolite M11 + H2O -> 6-O-Desmethyldonepezil + D-glucuronate  (cytosol)
   Genes: 1154821.3.1054_56.peg

72. Donepezil Metabolite M12 beta-glucuronidase
   Donepezil Metabolite M12 + H2O -> 5-O-Desmethyl Donepezil + D-glucuronate  (cytosol)
   Genes: 1154821.3.1054_56.peg

73. Donepezil Metabolite M13 beta-glucuronidase
   Donepezil Metabolite M13 + H2O -> Donepezil Metabolite M9 + D-glucuronate  (cytosol)
   Genes: 1154821.3.1054_56.peg

74. Donepezil Metabolite M14 beta-glucuronidase
   Donepezil Metabolite M14 + H2O -> Donepezil Metabolite M9 + D-glucuronate  (cytosol)
   Genes: 1154821.3.1054_56.peg

75. Etravarine Dihydroxylated Glucuronide beta-glucuronidase
   Etravarine Dihydroxylated Glucuronide + H2O -> Etravarine Dihydroxylated (M4, M5, M6) + D-glucuronate + H+  (cytosol)
   Genes: 1154821.3.1054_56.peg

76. Dihydroxyvoriconazole Glucuronide beta-glucuronidase
   Dihydroxyvoriconazole Glucuronide + H2O -> Dihydroxyvoriconazole + D-glucuronate + H+  (cytosol)
   Genes: 1154821.3.1054_56.peg

77. Dextrorphan O-Glucuronide beta-glucuronidase
   Dextrorphan O-Glucuronide + H2O -> Dextrorphan + D-glucuronate + H+  (cytosol)
   Genes: 1154821.3.1054_56.peg

78. Efavirenz Glucuronide beta-glucuronidase
   Efavirenz Glucuronide + H2O -> Efavirenz + D-glucuronate + H+  (cytosol)
   Genes: 1154821.3.1054_56.peg

79. Eltrombopag Glucuronide (M2) beta-glucuronidase
   Eltrombopag Glucuronide (M2) + H2O -> Eltrombopag + D-glucuronate + H+  (cytosol)
   Genes: 1154821.3.1054_56.peg

80. Eltrombopag M4 (Glucuronide Conjugate) beta-glucuronidase
   Eltrombopag M4 (Glucuronide Conjugate) + H2O -> D-glucuronate + H+ + Sb_Y (Intermediate Of M4)  (cytosol)
   Genes: 1154821.3.1054_56.peg

81. Estradiol-17-glucuronide beta-glucuronidase
   17beta-estradiol 3-glucosiduronic acid + H2O -> Estradiol c + D-glucuronate + H+  (cytosol)
   Genes: 1154821.3.1054_56.peg

82. Estriol-16-glucuronide beta-glucuronidase
   16-Glucuronide-estriol + H2O -> Estriol c + D-glucuronate + H+  (cytosol)
   Genes: 1154821.3.1054_56.peg

83. Estrone-3-glucuronide beta-glucuronidase
   estrone 3-glucosiduronic acid + H2O -> Estrone cytosol + D-glucuronate + H+  (cytosol)
   Genes: 1154821.3.1054_56.peg

84. Ezetimibe Glucuronide beta-glucuronidase
   Ezetimibe Glucuronide + H2O -> Ezetimibe + D-glucuronate  (cytosol)
   Genes: 1154821.3.1054_56.peg

85. fluvstatin-glucuronide beta-glucuronidase
   fluvstatin-glucuronide + H2O -> fluvastatin + D-glucuronate  (cytosol)
   Genes: 1154821.3.1054_56.peg

86. des-isopropyl-dihydro-fluvastatin-tetranor-glucuronide beta-glucuronidase
   des-isopropyl-dihydro-fluvastatin-tetranor-glucuronide + H2O -> des-isopropyl-dihydro-fluvastatin-tetranor + D-glucuronate  (cytosol)
   Genes: 1154821.3.1054_56.peg

87. Galantamine Glucuronide beta-glucuronidase
   Galantamine Glucuronide + H2O -> D-glucuronate + Galantamine  (cytosol)
   Genes: 1154821.3.1054_56.peg

88. Gemfibrozil 1-O-Beta-Glucuronide beta-glucuronidase
   Gemfibrozil 1-O-Beta-Glucuronide + H2O -> D-glucuronate + Gemfibrozil + H+  (cytosol)
   Genes: 1154821.3.1054_56.peg

89. M3 Glucuronide beta-glucuronidase
   M3 Glucuronide + H2O -> D-glucuronate + Gemfibrozil M3 (Benzoic Acid Metabolite) + H+  (cytosol)
   Genes: 1154821.3.1054_56.peg

90. M2 Glucuronide beta-glucuronidase
   M2 Glucuronide + H2O -> D-glucuronate + Gemfibrozil M2 (Benzyl Alcohol Metabolite) + H+  (cytosol)
   Genes: 1154821.3.1054_56.peg

91. M1 Glucuronide beta-glucuronidase
   M1 Glucuronide + H2O -> D-glucuronate + Gemfibrozil M1 (4-Ring Hydroxylated Metabolite) + H+  (cytosol)
   Genes: 1154821.3.1054_56.peg

92. glucuronide-thiomethyl-acetaminophen conjugate beta-glucuronidase
   glucuronide-thiomethyl-acetaminophen conjugate + H2O -> D-glucuronate + thiomethyl-conjugate-acetaminophen  (cytosol)
   Genes: 1154821.3.1054_56.peg

93. Hesperetin 3 7-Diglucuronide beta-glucuronidase
   H2O + Hesperetin 3,7-Diglucuronide -> D-glucuronate + Hesperetin 7-O-Glucuronide (Aglycone Of Hesperidin)  (cytosol)
   Genes: 1154821.3.1054_56.peg

94. Hesperetin 7-O-Glucuronide (Aglycone Of Hesperidin) beta-glucuronidase
   H2O + Hesperetin 7-O-Glucuronide (Aglycone Of Hesperidin) -> D-glucuronate + Hesperetin  (cytosol)
   Genes: 1154821.3.1054_56.peg

95. Hesperetin 3 7-Diglucuronide beta-glucuronidase
   H2O + Hesperetin 3,7-Diglucuronide -> D-glucuronate + Hesperetin 3-O-Glucuronide (Aglycone Of Hesperidin)  (cytosol)
   Genes: 1154821.3.1054_56.peg

96. Hesperetin 3-O-Glucuronide (Aglycone Of Hesperidin) beta-glucuronidase
   H2O + Hesperetin 3-O-Glucuronide (Aglycone Of Hesperidin) -> D-glucuronate + Hesperetin  (cytosol)
   Genes: 1154821.3.1054_56.peg

97. Hesperetin 3-O-Glucuronide 7-Sulfate beta-glucuronidase
   H2O + Hesperetin 3-O-Glucuronide 7-Sulfate -> D-glucuronate + H+ + Hesperetin 7-O-Sulfate  (cytosol)
   Genes: 1154821.3.1054_56.peg

98. Hesperetin 7-O-Glucuronide 3-Sulfate beta-glucuronidase
   H2O + Hesperetin 7-O-Glucuronide 3-Sulfate -> D-glucuronate + H+ + Hesperetin 3-O-Sulfate  (cytosol)
   Genes: 1154821.3.1054_56.peg

99. ibuprofen acyl glucuronide beta-glucuronidase
   H2O + ibuprofen acyl glucuronide -> D-glucuronate + H+ + ibuprofen-S  (cytosol)
   Genes: 1154821.3.1054_56.peg

100. Indomethacin Glucuronide beta-glucuronidase
   H2O + Indomethacin Glucuronide -> D-glucuronate + H+ + Indomethacin  (cytosol)
   Genes: 1154821.3.1054_56.peg

101. Indanyl Glucuronide M1 beta-glucuronidase
   H2O + Indanyl Glucuronide M1 -> D-glucuronate + H+ + Indinavir  (cytosol)
   Genes: 1154821.3.1054_56.peg

102. Isosorbide 5-Mononitrate 2-Beta-D-Glucuronide beta-glucuronidase
   H2O + Isosorbide 5-Mononitrate 2-Beta-D-Glucuronide -> D-glucuronate + Isosorbide 5-Mononitrate  (cytosol)
   Genes: 1154821.3.1054_56.peg

103. Ketoprofen Glucuronide beta-glucuronidase
   H2O + Ketoprofen Glucuronide -> D-glucuronate + H+ + Ketoprofen (2-(3-Benzoylphenyl)Propionic Acid)  (cytosol)
   Genes: 1154821.3.1054_56.peg

104. Losartan-N1-glucuronide beta-glucuronidase
   H2O + Losartan-N1-glucuronide -> D-glucuronate + H+ + Losartan  (cytosol)
   Genes: 1154821.3.1054_56.peg

105. Losartan-M4 (glucuronide derivative) beta-glucuronidase
   H2O + Losartan-M4 (glucuronide derivative) -> D-glucuronate + H+ + Losartan-E3174/ losartan-M6  (cytosol)
   Genes: 1154821.3.1054_56.peg

106. Losartan-N2-glucuronide / Losartan-M7 beta-glucuronidase
   H2O + Losartan-N2-glucuronide / Losartan-M7 -> D-glucuronate + H+ + Losartan  (cytosol)
   Genes: 1154821.3.1054_56.peg

107. Midazolam-glucuronide beta-glucuronidase
   H2O + Midazolam-Glucuronide -> D-glucuronate + H+ + Midazolam  (cytosol)
   Genes: 1154821.3.1054_56.peg

108. Midazolam Glucuronide beta-glucuronidase
   H2O + Midazolam Glucuronide -> D-glucuronate + Midazolam  (cytosol)
   Genes: 1154821.3.1054_56.peg

109. Misonidazole Glucuronide beta-glucuronidase
   H2O + Misonidazole Glucuronide -> D-glucuronate + Misonidazole  (cytosol)
   Genes: 1154821.3.1054_56.peg

110. Morphine 3-Glucuronide beta-glucuronidase
   H2O + Morphine 3-Glucuronide -> D-glucuronate + H+ + Morphine  (cytosol)
   Genes: 1154821.3.1054_56.peg

111. Morphine 6-Glucuronide beta-glucuronidase
   H2O + Morphine 6-Glucuronide -> D-glucuronate + H+ + Morphine  (cytosol)
   Genes: 1154821.3.1054_56.peg

112. Metronidazole Beta-D-Glucuronide beta-glucuronidase
   H2O + Metronidazole Beta-D-Glucuronide -> D-glucuronate + Metronidazole  (cytosol)
   Genes: 1154821.3.1054_56.peg

113. Nisoldipine (M5) Glucuronide beta-glucuronidase
   H2O + Nisoldipine (M5) Glucuronide -> D-glucuronate + H+ + Nisoldipine (M5)  (cytosol)
   Genes: 1154821.3.1054_56.peg

114. Norverapamil Glucuronide beta-glucuronidase
   H2O + H+ + Norverapamil Glucuronide -> D-glucuronate + Norverapamil  (cytosol)
   Genes: 1154821.3.1054_56.peg

115. Nitrazepam Microbiota nitroreduction
   3 H+ + 3 NADPH + Nitrazepam, Benzalin, Neozepam <-> 7-Amino Nitrozepam + 2 H2O + 3 NADP+  (cytosol)
   Genes: 1154821.3.461.peg

116. N-Hydroxylated Phenacetin Glucuronide beta-glucuronidase
   N-Hydroxylated Phenacetin Glucuronide + H2O -> N-Hydroxylated Phenacetin + D-glucuronate  (cytosol)
   Genes: 1154821.3.1054_56.peg

117. O-Desmethylepigalantamine Glucuronide beta-glucuronidase
   H2O + O-Desmethylepigalantamine Glucuronide -> D-glucuronate + O-Desmethylepigalantamine  (cytosol)
   Genes: 1154821.3.1054_56.peg

118. O-Desmethylgalantamine Glucuronide beta-glucuronidase
   H2O + O-Desmethylgalantamine Glucuronide -> D-glucuronate + O-Desmethylgalantamine  (cytosol)
   Genes: 1154821.3.1054_56.peg

119. Etravarine Monohydroxylated Glucuronide (M7) beta-glucuronidase
   H2O + Etravarine Monohydroxylated Glucuronide (M7) -> D-glucuronate + H+ + Etravarine Monohydroxylated (M1, M2, M3)  (cytosol)
   Genes: 1154821.3.1054_56.peg

120. Phenobarbital O-Glucuronide beta-glucuronidase
   H2O + Phenobarbital O-Glucuronide -> D-glucuronate + P-Hydroxyphenobarbital  (cytosol)
   Genes: 1154821.3.1054_56.peg

121. 3-(3-Hydroxyphenyl)Propionate Glucuronide beta-glucuronidase
   H2O + 3-(3-Hydroxyphenyl)Propionate Glucuronide -> D-glucuronate + p-hydroxyphenylpropionic acid  (cytosol)
   Genes: 1154821.3.1054_56.peg

122. Phenacetin Glucuronide beta-glucuronidase
   H2O + Phenacetin Glucuronide -> N-Hydroxylated Phenacetin + D-glucuronate  (cytosol)
   Genes: 1154821.3.1054_56.peg

123. Probenecid Acyl Beta-D-Glucuronide beta-glucuronidase
   H2O + Probenecid Acyl Beta-D-Glucuronide -> D-glucuronate + H+ + Probenecid  (cytosol)
   Genes: 1154821.3.1054_56.peg

124. Prontosil Glucuronide beta-glucuronidase
   H2O + Prontosil Glucuronide -> D-glucuronate + Prontosil  (cytosol)
   Genes: 1154821.3.1054_56.peg

125. Propranolol Glucuronide beta-glucuronidase
   H2O + Propranolol Glucuronide -> D-glucuronate + Propranolol  (cytosol)
   Genes: 1154821.3.1054_56.peg

126. Paroxetine Mii Glucuronide beta-glucuronidase
   H2O + Paroxetine Mii Glucuronide -> D-glucuronate + H+ + Paroxetine Mii  (cytosol)
   Genes: 1154821.3.1054_56.peg

127. Paroxetine Mi Glucuronide beta-glucuronidase
   H2O + Paroxetine Mi Glucuronide -> D-glucuronate + H+ + Paroxetine Mi  (cytosol)
   Genes: 1154821.3.1054_56.peg

128. pitavastatin-glucuronide beta-glucuronidase
   2 H2O + pitavastatin-glucuronide -> 2 D-glucuronate + 2 H+ + pitavastatin  (cytosol)
   Genes: 1154821.3.1054_56.peg

129. pravastatin glucuronide beta-glucuronidase
   H2O + pravastatin glucuronide -> D-glucuronate + pravastatin  (cytosol)
   Genes: 1154821.3.1054_56.peg

130. Lactam N-Glucuronide Of R406 beta-glucuronidase
   H2O + Lactam N-Glucuronide Of R406 -> D-glucuronate + H+ + R406  (cytosol)
   Genes: 1154821.3.1054_56.peg

131. Glucuronide R529 beta-glucuronidase
   H2O + Glucuronide R529 -> D-glucuronate + H+ + R529  (cytosol)
   Genes: 1154821.3.1054_56.peg

132. Regorafenib-glucuronide beta-glucuronidase
   H2O + regorafenib-N-ß-glucuronide -> D-glucuronate + H+ + Regorafenib  (cytosol)
   Genes: 1154821.3.1054_56.peg

133. Repaglinide Acyl-Beta-D-Glucuronide beta-glucuronidase
   H2O + Repaglinide Acyl-Beta-D-Glucuronide -> D-glucuronate + H+ + Repaglinide  (cytosol)
   Genes: 1154821.3.1054_56.peg

134. SKF 104557 Carbamyl Glucuronide beta-glucuronidase
   H2O + SKF 104557 Carbamyl Glucuronide -> CO2 + D-glucuronate + H+ + SKF 104557 (N-Despropyl Ropinirole)  (cytosol)
   Genes: 1154821.3.1054_56.peg

135. SKF 96990 Glucuronide beta-glucuronidase
   H2O + SKF 96990 Glucuronide -> D-glucuronate + SKF 96990  (cytosol)
   Genes: 1154821.3.1054_56.peg

136. SKF 89124 Glucuronide beta-glucuronidase
   H2O + SKF 89124 Glucuronide -> D-glucuronate + Hydroxy Ropinirole  (cytosol)
   Genes: 1154821.3.1054_56.peg

137. rosuvastatin-glucuronide beta-glucuronidase
   2 H2O + rosuvastatin-glucuronide -> 2 D-glucuronate + 2 H+ + rosuvastatin  (cytosol)
   Genes: 1154821.3.1054_56.peg

138. R-6-Hydroxywarfarin Glucuronate beta-glucuronidase
   R-6-Hydroxywarfarin Glucuronate + H2O -> R-6-Hydroxywarfarin + D-glucuronate + 2 H+  (cytosol)
   Genes: 1154821.3.1054_56.peg

139. R-7-Hydroxy Warfarin Glucuronate beta-glucuronidase
   R-7-Hydroxy Warfarin Glucuronate + H2O -> R-7-Hydroxywarfarin + D-glucuronate + 2 H+  (cytosol)
   Genes: 1154821.3.1054_56.peg

140. R-8-Hydroxywarfarin Glucuronate beta-glucuronidase
   R-8-Hydroxywarfarin Glucuronate + H2O -> R-8-Hydroxywarfarin + D-glucuronate + 2 H+  (cytosol)
   Genes: 1154821.3.1054_56.peg

141. SCH 488128 beta-glucuronidase
   H2O + SCH 488128 -> Ezetimibe + D-glucuronate  (cytosol)
   Genes: 1154821.3.1054_56.peg

142. SCH 57871 Glucuronide beta-glucuronidase
   H2O + SCH 57871 Glucuronide -> D-glucuronate + SCH 57871  (cytosol)
   Genes: 1154821.3.1054_56.peg

143. Nw 1689 Acyl Glucuronide beta-glucuronidase
   H2O + Nw 1689 Acyl Glucuronide -> D-glucuronate + H+ + Nw 1689 (N-Dealkylated Safinamide)  (cytosol)
   Genes: 1154821.3.1054_56.peg

144. Sulfathiazole Glucuronide beta-glucuronidase
   H2O + Sulfathiazole Glucuronide -> D-glucuronate + Sulfathiazole  (cytosol)
   Genes: 1154821.3.1054_56.peg

145. simvastatin-acyl-glucuronide beta-glucuronidase
   H2O + simvastatin-acyl-glucuronide -> D-glucuronate + H+ + simvastatin dihydroxy acid form  (cytosol)
   Genes: 1154821.3.1054_56.peg

146. 2-Sulfamoylacetylphenol Glucuronide beta-glucuronidase
   H2O + 2-Sulfamoylacetylphenol Glucuronide -> D-glucuronate + H+ + 2-Sulfamoylacetylphenol  (cytosol)
   Genes: 1154821.3.1054_56.peg

147. SN38 glucuronide beta-glucuronidase
   H2O + SN38 glucuronide -> D-glucuronate + H+ + SN-38  (cytosol)
   Genes: 1154821.3.1054_56.peg

148. Sulfinpyrazone Glucuronide beta-glucuronidase
   H2O + Sulfinpyrazone Glucuronide -> D-glucuronate + Sulfinpyrazone  (cytosol)
   Genes: 1154821.3.1054_56.peg

149. Sulfinpyrazone Sulfone Glucuronide beta-glucuronidase
   H2O + Sulfinpyrazone Sulfone Glucuronide -> D-glucuronate + Sulfinpyrazone Sulfone  (cytosol)
   Genes: 1154821.3.1054_56.peg

150. Sitagliptin M3 (Ether Glucuronide Conjugate Of A Hydroxylated Derivative) beta-glucuronidase
   H2O + Sitagliptin M3 (Ether Glucuronide Conjugate Of A Hydroxylated Derivative) -> D-glucuronate + Sitagliptin  (cytosol)
   Genes: 1154821.3.1054_56.peg

151. Sitagliptin M4 (N-Carbomyl Glucuronide Conjugate) beta-glucuronidase
   H2O + H+ + Sitagliptin M4 (N-Carbomyl Glucuronide Conjugate) -> CO2 + D-glucuronate + Sitagliptin  (cytosol)
   Genes: 1154821.3.1054_56.peg

152. S-4-Hydroxywarfarin Glucuronate beta-glucuronidase
   S-4-Hydroxywarfarin Glucuronate + H2O -> S-4-Hydroxywarfarin + D-glucuronate + 2 H+  (cytosol)
   Genes: 1154821.3.1054_56.peg

153. S-6-Hydroxywarfarin Glucuronate beta-glucuronidase
   S-6-Hydroxywarfarin Glucuronate + H2O -> S-6-Hydroxywarfarin + D-glucuronate + 2 H+  (cytosol)
   Genes: 1154821.3.1054_56.peg

154. N-(2-Methyl-3-Chlorophenyl)-Anthranilic Acid beta-glucuronidase
   H2O + N-(2-Methyl-3-Chlorophenyl)-Anthranilic Acid -> D-glucuronate + H+ + Tolfenamic Acid  (cytosol)
   Genes: 1154821.3.1054_56.peg

155. Troglitazone Glucuronide beta-glucuronidase
   H2O + Troglitazone Glucuronide -> D-glucuronate + Troglitazone  (cytosol)
   Genes: 1154821.3.1054_56.peg

156. N-(2-Hydroxymethyl-3-Chlorophenyl)-Anthranilic Acid beta-glucuronidase
   H2O + N-(2-Hydroxymethyl-3-Chlorophenyl)-Anthranilic Acid -> D-glucuronate + H+ + Tolfenamic Acid 2  (cytosol)
   Genes: 1154821.3.1054_56.peg

157. N-(2-Hydroxymethyl-3-Chloro-4-Hydroxyphenyl)-Anthranilic Acid beta-glucuronidase
   H2O + N-(2-Hydroxymethyl-3-Chloro-4-Hydroxyphenyl)-Anthranilic Acid -> D-glucuronate + H+ + Tolfenamic Acid 2A  (cytosol)
   Genes: 1154821.3.1054_56.peg

158. N-(2-Formyl-3-Chlorophenyl) Anthranilic Acid beta-glucuronidase
   H2O + N-(2-Formyl-3-Chlorophenyl) Anthranilic Acid -> D-glucuronate + H+ + Tolfenamic Acid 3  (cytosol)
   Genes: 1154821.3.1054_56.peg

159. Tolfenamic Acid M4A beta-glucuronidase
   H2O + Tolfenamic Acid M4A -> D-glucuronate + H+ + Tolfenamic Acid 1A  (cytosol)
   Genes: 1154821.3.1054_56.peg

160. N-(2-Methyl-3- Chloro-4-Hydroxyphenyl)-Anthranilic Acid beta-glucuronidase
   H2O + N-(2-Methyl-3- Chloro-4-Hydroxyphenyl)-Anthranilic Acid -> D-glucuronate + H+ + Tolfenamic Acid 1A  (cytosol)
   Genes: 1154821.3.1054_56.peg

161. Tolfenamic Acid M5A beta-glucuronidase
   H2O + Tolfenamic Acid M5A -> D-glucuronate + Tolfenamic Acid 1B  (cytosol)
   Genes: 1154821.3.1054_56.peg

162. Tolfenamic Acid M5B beta-glucuronidase
   H2O + Tolfenamic Acid M5B -> D-glucuronate + N-(2-Methyl-3-Chloro-5-Hydroxyphenyl)-Anthranilic Acid  (cytosol)
   Genes: 1154821.3.1054_56.peg

163. N-(2-Methyl-3-Chloro-5-Hydroxyphenyl)-Anthranilic Acid beta-glucuronidase
   H2O + N-(2-Methyl-3-Chloro-5-Hydroxyphenyl)-Anthranilic Acid -> D-glucuronate + H+ + Tolfenamic Acid 1B  (cytosol)
   Genes: 1154821.3.1054_56.peg

164. N-(2-Carboxy-3-Chlorophenyl)-Anthranilic Acid beta-glucuronidase
   H2O + N-(2-Carboxy-3-Chlorophenyl)-Anthranilic Acid -> D-glucuronate + H+ + Tolfenamic Acid 4  (cytosol)
   Genes: 1154821.3.1054_56.peg

165. N-(2-Methyl-3-Chloro-4-Metoxyphenyl)-Anthranilic Acid beta-glucuronidase
   H2O + N-(2-Methyl-3-Chloro-4-Metoxyphenyl)-Anthranilic Acid -> D-glucuronate + H+ + Tolfenamic Acid 1X  (cytosol)
   Genes: 1154821.3.1054_56.peg

166. Telmisartan Glucuronide beta-glucuronidase
   H2O + Telmisartan Glucuronide -> D-glucuronate + H+ + Telmisartan  (cytosol)
   Genes: 1154821.3.1054_56.peg

167. Tolcapone N-Acetyl Amino Glucuronide beta-glucuronidase
   H2O + Tolcapone N-Acetyl Amino Glucuronide -> D-glucuronate + Tolcapone N-Acetyl Amino Metabolite  (cytosol)
   Genes: 1154821.3.1054_56.peg

168. Tolcapone Amine Glucuronide beta-glucuronidase
   H2O + Tolcapone Amine Glucuronide -> D-glucuronate + Tolcapone Amine Derivative  (cytosol)
   Genes: 1154821.3.1054_56.peg

169. Tolcapone 3-Beta-D-Glucuronide beta-glucuronidase
   H2O + Tolcapone 3-Beta-D-Glucuronide -> D-glucuronate + Tolcapone  (cytosol)
   Genes: 1154821.3.1054_56.peg

170. Tempol 1-O-Glucuronide And 4-O-Glucoside beta-glucuronidase
   H2O + Tempol 1-O-Glucuronide And 4-O-Glucoside -> D-glucuronate + H+ + Tempol 4-O-Glucoside  (cytosol)
   Genes: 1154821.3.1054_56.peg

171. Tempol 4-O-Glucuronide beta-glucuronidase
   H2O + Tempol 4-O-Glucuronide -> D-glucuronate + H+ + Tempol Hydroxylamine  (cytosol)
   Genes: 1154821.3.1054_56.peg

172. thiomethyl-sulphoxide-acetaminophen-glucuronide beta-glucuronidase
   H2O + thiomethyl-sulphoxide-acetaminophen-glucuronide -> D-glucuronate + thiomethyl-sulphoxide-conjugate-acetaminophen  (cytosol)
   Genes: 1154821.3.1054_56.peg

173. Eltrombopag M3 (Glucuronide Conjugate) beta-glucuronidase
   2 S-Adenosyl-L-homocysteine + Eltrombopag M3 (Glucuronide Conjugate) + 4 H+ + 2 NADH -> 2 S-Adenosyl-L-methionine + D-glucuronate + 2 NAD+ + Sb-611855 (Intermediate Of M3)  (cytosol)
   Genes: 1154821.3.1054_56.peg

174. glucuronide-conjugate of 3-methoxy-acetaminophen beta-glucuronidase
   S-Adenosyl-L-methionine + glucuronide-conjugate of 3-methoxy-acetaminophen + H2O -> 3-methoxy-acetaminophen + S-Adenosyl-L-homocysteine + D-glucuronate + H+  (cytosol)
   Genes: 1154821.3.1054_56.peg

Genes: 1154821.3.1054_56.peg, 1154821.3.461.peg, 1154821.3.378.peg

Subsystem: Drug metabolism